One subsystem of Clostridium beijerincki beijerinckii NCIMB 8052 SEED model (ModelSEED/ProjectNotebooks), a genome-scale metabolic model of an organism or community that the file does not name: 8 reactions and 6 genes.

1. Hexanoyl-CoA:acetyl-CoA C-acyltransferase, EC 2.3.1.16
   Acetyl-CoA + Hexanoyl-CoA ⇌ CoA + 3-Oxooctanoyl-CoA  (cytosol)
   Genes: peg.409

2. Lauroyl-CoA:acetyl-CoA C-acyltransferase, EC 2.3.1.16
   Acetyl-CoA + Lauroyl-CoA ⇌ CoA + 3-Oxotetradecanoyl-CoA  (cytosol)
   Genes: peg.409

3. Palmitate:CoA ligase (AMP-forming), EC 6.2.1.3
   ATP + CoA + H+ + Palmitate → PPi + AMP + Palmitoyl-CoA  (cytosol)
   Genes: (peg.2073) or (peg.254) or (peg.680 and peg.682)

4. myristoyl-CoA:acetylCoA C-myristoyltransferase, EC 2.3.1.16
   Acetyl-CoA + Myristoyl-CoA ⇌ CoA + 3-Oxopalmitoyl-CoA  (cytosol)
   Genes: peg.409

5. Acetyl-CoA:acetyl-CoA C-acetyltransferase, EC 2.3.1.9
   Acetyl-CoA + Butyryl-CoA ⇌ CoA + 3-Oxohexanoyl-CoA  (cytosol)
   Genes: (peg.3560) or (peg.409)

6. Decanoyl-CoA:acetyl-CoA C-acyltransferase, EC 2.3.1.16
   Acetyl-CoA + Decanoyl-CoA ⇌ CoA + 3-Oxododecanoyl-CoA  (cytosol)
   Genes: peg.409

7. Acetyl-CoA:acetyl-CoA C-acetyltransferase, EC 2.3.1.9
   2 Acetyl-CoA ⇌ CoA + Acetoacetyl-CoA  (cytosol)
   Genes: (peg.3560) or (peg.409)

8. Octanoyl-CoA:acetyl-CoA C-acyltransferase, EC 2.3.1.16
   Acetyl-CoA + Octanoyl-CoA ⇌ CoA + 3-Oxodecanoyl-CoA  (cytosol)
   Genes: peg.409

Genes: peg.409, peg.2073, peg.254, peg.680, peg.682, peg.3560

Subsystem: n-Phenylalkanoic acid degradation